Path2Models BMID000000141159: Retinol metabolism
Organism: Bacteroides fragilis (strain YCH46)
2 reactions and 1 gene.
The model assigns no subsystems; reactions are grouped by the KEGG pathway of their KEGG reaction, so a group may be only a fragment of its pathway. Arrows are two-way because the pipeline did not curate directions.

- H(+) + NADH(2-) + retinal ⇌ all-trans-retinol + NAD(+) in the intracellular. retinol:NAD+ oxidoreductase (EC 1.1.1.1, 1.1.1.105), encoded by BF1290. KEGG R02124.
- H(+) + retinal + NADPH ⇌ all-trans-retinol + NADP(+) in the intracellular. retinol: NADP+ oxidoreductase (EC 1.1.1.-, 1.1.1.105, 1.1.1.300), encoded by BF1290. KEGG R08379.